Glutathione metabolism in Pseudoalteromonas luteoviolacea
Subsystem of KBase model GCF_001750165.1, a genome-scale metabolic model of Pseudoalteromonas luteoviolacea. It holds 6 reactions and 16 genes.
The model file names no subsystems; reactions are grouped by the subsystem or pathway that their identifiers have in BiGG, VMH, KEGG or MetaCyc, so a group may be only a fragment of its pathway.

1. gamma-L-Glutamyl-L-cysteine:glycine ligase (ADP-forming), EC 6.3.2.3
   ATP + Glycine + gamma-Glutamylcysteine → ADP + Phosphate + GSH + H+  (cytosol)
   Genes: S4054249_RS04580

2. Glutathione:hydrogen-peroxide oxidoreductase, EC 1.11.1.9
   H2O2 + 2 GSH → 2 H2O + Oxidized glutathione  (cytosol)
   Genes: S4054249_RS04050 and S4054249_RS11475

3. glutathione:NADP+ oxidoreductase, EC 1.6.4.2, 1.8.1.7
   NADP + 2 GSH ⇌ NADPH + H+ + Oxidized glutathione  (cytosol)
   Genes: S4054249_RS03795

4. glutathione gamma-glutamylaminopeptidase, EC 2.3.2.2, 3.4.19.13
   H2O + GSH ⇌ L-Glutamate + Cys-Gly  (cytosol)
   Genes: S4054249_RS10285

5. L-Glutamate:L-cysteine gamma-ligase (ADP-forming), EC 6.3.2.2
   ATP + L-Glutamate + L-Cysteine → ADP + Phosphate + H+ + gamma-Glutamylcysteine  (cytosol)
   Genes: S4054249_RS15890

6. L-cysteinylglycine dipeptidase, EC 3.4.11.1, 3.4.11.2, 3.4.11.23
   H2O + Cys-Gly ⇌ Glycine + L-Cysteine  (cytosol)
   Genes: (S4054249_RS06610 and S4054249_RS13970) or (S4054249_RS12610 and S4054249_RS04490 and S4054249_RS10215) or S4054249_RS11635 or S4054249_RS21700 or S4054249_RS08735 or (S4054249_RS03650 and S4054249_RS21695) or S4054249_RS08735